Microcystis_aeruginosa_PCC_9717_net_KBase_model (jackmeersman/ComputationalBiologyResearch): genome-scale metabolic model of Microcystis aeruginosa PCC 9717
File Microcystis_aeruginosa_PCC_9717.xml in the GitHub repository jackmeersman/ComputationalBiologyResearch.

The model has 1244 reactions, 1375 metabolites and 792 genes. Metabolites by compartment: cytosol_0 1233, extracellular_0 142.
The model file names no subsystems; reactions are grouped by the subsystem or pathway that their identifiers have in BiGG, VMH, KEGG or MetaCyc, so a group may be only a fragment of its pathway.

Subsystems (reactions, genes):
- Reactions with no subsystem: 330, 328
- Transport: 84, 91
- Exchange and demand reactions: 73, 0
- Porphyrin and chlorophyll metabolism: 53, 49
- Purine metabolism: 44, 45
- Pyrimidine metabolism: 38, 37
- Arginine and proline metabolism: 27, 26
- Fatty acid biosynthesis: 27, 36
- Glycolysis / Gluconeogenesis: 23, 38
- Metabolism of xenobiotics by cytochrome P450: 19, 3
- Cysteine and methionine metabolism: 18, 24
- Phenylalanine, tyrosine and tryptophan biosynthesis: 18, 19
- Glycine, serine and threonine metabolism: 18, 25
- Ubiquinone and other terpenoid-quinone biosynthesis: 17, 19
- Folate biosynthesis: 16, 26
- Lipopolysaccharide biosynthesis: 16, 7
- Histidine metabolism: 14, 16
- Terpenoid backbone biosynthesis: 14, 12
- Alanine, aspartate and glutamate metabolism: 14, 23
- Amino sugar and nucleotide sugar metabolism: 13, 21
- Nicotinate and nicotinamide metabolism: 13, 13
- Vitamin B6 metabolism: 11, 8
- Pantothenate and CoA biosynthesis: 11, 9
- Pentose phosphate pathway: 11, 15
- Carotenoid biosynthesis: 10, 3
- One carbon pool by folate: 10, 5
- Valine, leucine and isoleucine biosynthesis: 10, 6
- Glyoxylate and dicarboxylate metabolism: 10, 10
- Citrate cycle (TCA cycle): 9, 10
- Propanoate metabolism: 9, 7
- Riboflavin metabolism: 9, 6
- Peptidoglycan biosynthesis: 7, 5
- Lysine biosynthesis: 7, 7
- Thiamine metabolism: 7, 7
- Fatty acid elongation: 7, 2
- Starch and sucrose metabolism: 7, 6
- Pyruvate metabolism: 7, 9
- Naphthalene degradation: 7, 3
- Glutathione metabolism: 6, 16
- Fructose and mannose metabolism: 6, 13
- Streptomycin biosynthesis: 6, 12
- Nitrogen metabolism: 6, 8
- Anthocyanin biosynthesis: 6, 1
- Phenylalanine metabolism: 6, 5
- Pentose and glucuronate interconversions: 5, 5
- Tryptophan metabolism: 5, 2
- Glycerophospholipid metabolism: 5, 4
- Tyrosine metabolism: 5, 5
- beta-Alanine metabolism: 5, 7
- Inositol phosphate metabolism: 5, 3
- Carbon fixation in photosynthetic organisms: 5, 9
- Valine, leucine and isoleucine degradation: 5, 3
- Methane metabolism: 4, 6
- Primary bile acid biosynthesis: 4, 4
- Drug metabolism - cytochrome P450: 4, 3
- Phenylpropanoid biosynthesis: 4, 1
- Steroid biosynthesis: 4, 2
- Retinol metabolism: 4, 3
- D-Glutamine and D-glutamate metabolism: 4, 5
- Biotin metabolism: 4, 3
- Glycerolipid metabolism: 3, 4
- Taurine and hypotaurine metabolism: 3, 3
- Geraniol degradation: 3, 1
- Galactose metabolism: 3, 6
- Drug metabolism - other enzymes: 3, 3
- Lysine degradation: 3, 3
- Chloroalkane and chloroalkene degradation: 3, 5
- Limonene and pinene degradation: 2, 1
- superpathway of chorismate metabolism: 2, 3
- Chlorocyclohexane and chlorobenzene degradation: 2, 1
- Ascorbate and aldarate metabolism: 2, 7
- Carbon fixation pathways in prokaryotes: 2, 3
- Fatty Acid Degradation: 2, 3
- Cyanoamino acid metabolism: 2, 3
- Benzoate degradation: 2, 1
- Ether lipid metabolism: 2, 1
- Polycyclic aromatic hydrocarbon degradation: 2, 1
- Butanoate metabolism: 2, 21
- Lipid A-core biosynthesis (E. coli K-12): 2, 1
- Fluorobenzoate degradation: 2, 2
- adenosylcobalamin biosynthesis II (aerobic): 2, 2
- D-Alanine metabolism: 2, 1
- aerobic respiration I (cytochrome c): 2, 6
- Zeatin biosynthesis: 2, 1
- long-chain fatty acid activation: 2, 20
- Flavone and flavonol biosynthesis: 1, 1
- superpathway of purines degradation in plants: 1, 1
- (aminomethyl)phosphonate degradation: 1, 1
- Phosphonate and phosphinate metabolism: 1, 1
- iron reduction and absorption: 1, 1
- citrate lyase activation: 1, 1
- Butirosin and neomycin biosynthesis: 1, 1
- superpathway of phospholipid biosynthesis I (bacteria): 1, 2
- Clavulanic acid biosynthesis: 1, 1
- Lipoic acid metabolism: 1, 1
- succinoglycan biosynthesis: 1, 2
- Indole alkaloid biosynthesis: 1, 1
- superoxide radicals degradation: 1, 2
- rubber biosynthesis: 1, 2
- erythro-tetrahydrobiopterin biosynthesis I: 1, 1
- formaldehyde oxidation II (glutathione-dependent): 1, 1
- heterolactic fermentation: 1, 1
- superpathway of phospholipid biosynthesis II (plants): 1, 1
- ATP biosynthesis: 1, 5
- Penicillin and cephalosporin biosynthesis: 1, 1
- Caprolactam degradation: 1, 1
- 4-hydroxyphenylacetate degradation: 1, 1
- ophiobolin F biosynthesis: 1, 2
- Sulfur metabolism: 1, 1
- enterobacterial common antigen biosynthesis: 1, 2
- Selenocompound metabolism: 1, 2
- Glycosphingolipid biosynthesis - ganglio series: 1, 1
- L-lysine biosynthesis V: 1, 1
- Sesquiterpenoid and triterpenoid biosynthesis: 1, 1
- Atrazine degradation: 1, 2
- arsenic detoxification (mammals): 1, 1
- Aminobenzoate degradation: 1, 15
- superpathway of histidine, purine, and pyrimidine biosynthesis: 1, 1
- sedoheptulose bisphosphate bypass: 1, 2
- pyruvate fermentation to ethanol II: 1, 1
- L-cysteine degradation III: 1, 1
- pentose phosphate pathway (oxidative branch) I: 1, 1
- 2'-deoxymugineic acid phytosiderophore biosynthesis: 1, 3
- D-arabinose degradation II: 1, 0
- L-leucine degradation I: 1, 0
- L-isoleucine degradation I: 1, 0

Biomass reaction GramNegativeBiomass auto biomass: 0.200831 L-Asparagine + 0.0841036 CTP + 0.00309647 FAD + 0.00309647 ACP + 0.00309647 Pyridoxal phosphate + 0.00309647 Sulfate + 0.00309647 Riboflavin + 0.0250106 Peptidoglycan polymer (n subunits) + 0.154519 L-Phenylalanine + 0.00309647 GSH + 0.00309647 5-Methyltetrahydrofolate + 0.211073 L-Threonine + 0.00309647 Tetrahydrofolate + 0.0183203 dATP + 0.00309647 NAD + 0.0761465 L-Cysteine + 0.200831 L-Aspartate + 0.00309647 Menaquinone 8 + 0.00309647 Mg + 0.00309647 Zn2+ + 0.0137234 dCTP + RNA transcription + 0.00309647 Calomide + 0.00309647 Ubiquinone-8 + 0.010648 Diisoheptadecanoylphosphatidylglycerol + 0.0137234 dGTP + 0.00309647 Putrescine + 0.00309647 Ca2+ + 0.00309647 Fe2+ + 0.010648 Anteisoheptadecanoylcardiolipin (B. subtilis) + 0.00309647 10-Formyltetrahydrofolate + 0.127801 L-Methionine + 0.184355 L-Proline + Protein biosynthesis + 0.0472019 L-Tryptophan + 0.50987 Glycine + 0.285438 L-Lysine + 0.00309647 Siroheme + 0.0183203 TTP + 0.010648 Diisoheptadecanoylphosphatidylethanolamine + 0.010648 Dianteisoheptadecanoylphosphatidylethanolamine + 0.010648 Dianteisoheptadecanoylphosphatidylglycerol + 0.0792636 L-Histidine + 0.010648 Stearoylcardiolipin (B. subtilis) + 0.00309647 K+ + 0.00309647 fe3 + 0.0908319 UTP + 0.352233 L-Valine + 0.010648 phosphatidylethanolamine dioctadecanoyl + 0.135407 GTP + 0.00309647 Mn2+ + 0.246697 L-Arginine + 0.179456 L-Serine + 0.120677 L-Tyrosine + 0.00309647 Heme + 0.219088 L-Glutamine + DNA replication + 0.00309647 CoA + 0.00309647 NADP + 0.00309647 Cu2+ + 35.5403 H2O + 40.1102 ATP + 0.00309647 Co2+ + 0.00309647 S-Adenosyl-L-methionine + 0.00309647 Cl- + 0.375389 L-Leucine + 0.0250106 core oligosaccharide lipid A + 0.00309647 Spermidine + 0.010648 Phosphatidylglycerol dioctadecanoyl + 0.219088 L-Glutamate + 0.010648 Isoheptadecanoylcardiolipin (B. subtilis) + 0.241799 L-Isoleucine + 0.427934 L-Alanine + 0.00309647 TPP + 0.0250106 Bactoprenyl diphosphate + 0.00309647 2-Demethylmenaquinone 8 => 0.00309647 Dimethylbenzimidazole + 40 H+ + 0.0250106 Peptidoglycan polymer (n-1 subunits) + 40 ADP + 0.00309647 apo-ACP + 0.484606 PPi + Biomass + 0.00309647 Cobinamide + 39.9969 Phosphate